Lactobacillus reuteri strain MM34-4A (Tjmoutinho/Lactobacillus): Phenylpropanoid biosynthesis
Organism: Limosilactobacillus reuteri
4 reactions and 1 gene.
The model file names no subsystems; reactions are grouped by the subsystem or pathway that their identifiers have in BiGG, VMH, KEGG or MetaCyc, so a group may be only a fragment of its pathway.

1. sinapoyl aldehyde:NAD oxidoreductase (rxn05142_c), EC 1.2.1.68
   H2O + NAD + Sinapaldehyde <-> NADH + 2 H+ + Sinapate  (cytosol)
   Genes: 1598_._290_._peg_._10

2. sinapoyl aldehyde:NADP oxidoreductase (rxn05143_c), EC 1.2.1.68
   H2O + NADP + Sinapaldehyde <-> NADPH + 2 H+ + Sinapate  (cytosol)
   Genes: 1598_._290_._peg_._10

3. Coniferyl aldehyde:NAD oxidoreductase (rxn03970_c), EC 1.2.1.68
   H2O + NAD + Ferulaldehyde <-> NADH + 2 H+ + Ferulate  (cytosol)
   Genes: 1598_._290_._peg_._10

4. Coniferyl aldehyde:NADP oxidoreductase (rxn03971_c), EC 1.2.1.68
   H2O + NADP + Ferulaldehyde <-> NADPH + 2 H+ + Ferulate  (cytosol)
   Genes: 1598_._290_._peg_._10